AGORA2 Escherichia coli MS 182 1: Xenobiotics metabolism
Organism: Escherichia coli MS 182 1
35 reactions and 42 genes.

reaction | equation | compartment | EC | gene rule | PMID
AMMCL: 2-Aryl-2-methylmalonate carboxy-lyase | 2-Aryl-2-methylmalonate + H+ ⇌ 2-Arylpropionate + CO2 | cytosol | - | WP_001283499.1 or HMPREF9548_RS21975 | -
APOR: alcophosphamide:NAD+ oxidoreductase | Aldophosphamide + H+ + NADH ⇌ Alcophosphamide + NAD+ | cytosol | - | HMPREF9548_RS14810 or HMPREF9548_RS03345 or WP_000737352.1 or WP_024198676.1 or HMPREF9548_RS14165 or WP_000855625.1 or HMPREF9548_RS07165 or HMPREF9548_RS19100 or WP_001058802.1 | -
CBZALDDH: 2-carboxybenzaldehyde dehydrogenase | H2O + NAD+ + o-Formylbenzoic acid ⇌ 2 H+ + NADH + Phthalate | cytosol | - | HMPREF9548_RS02285 or WP_001289165.1 or WP_000799956.1 | -
CHAOR: Cyclohexylamine:oxygen oxidoreductase (deaminating) | Cyclohexylamine + H2O + O2 → Cyclohexanone + Hydrogen peroxide + Ammonium | cytosol | - | HMPREF9548_RS01645 or WP_001094498.1 | -
HCHACHL: (1-Hydroxycyclohexan-1-yl)acetyl-CoA cyclohexanone-lyase | (1-Hydroxycyclohexan-1-yl)acetyl-CoA ⇌ Acetyl-CoA + Cyclohexanone + H+ | cytosol | - | HMPREF9548_RS13710 or WP_001013499.1 | -
CLPOR: cis-3-Chloro-2-propene-1-ol:NAD+ oxidoreductase | cis-3-Chloro-2-propene-1-ol + NAD+ ⇌ cis-3-Chloroallyl aldehyde + H+ + NADH | cytosol | - | WP_000737352.1 or HMPREF9548_RS03345 or HMPREF9548_RS14810 or WP_001058802.1 or HMPREF9548_RS07165 or HMPREF9548_RS19100 or WP_000855625.1 or HMPREF9548_RS14165 or WP_024198676.1 | -
CSPRNAH: Cephalosporin-C acetylhdrolase | Cephalosporin C + H2O ⇌ Acetate + Deacetylcephalosporin C + H+ | cytosol | - | WP_001296987.1 | -
DCAMT: Malonyl-CoA:3,4-dichloroaniline N-malonyltransferase | 3,4-Dichloroaniline + Malonyl-CoA ⇌ N-(3,4-Dichlorophenyl)-malonamate + CoA | cytosol | - | HMPREF9548_RS06320 or WP_000187896.1 | -
DCMTHCL: Dichloromethane chloride-lyase (chloride-hydrolysing) | Dichloromethane + H2O ⇌ 2 Hydrochloric Acid + formaldehyde | cytosol | - | HMPREF9548_RS16730 or WP_000281700.1 or HMPREF9548_RS15045 | -
FALDOR: formaldehyde:NAD+ oxidoreductase (mycothiol-formylating) | formaldehyde + Mycothiol + NAD+ ⇌ H+ + NADH + S-Formylmycothiol | cytosol | - | WP_001289165.1 or WP_000799956.1 or HMPREF9548_RS02285 | -
DHFUAH: 5,6-dihydro-5-fluorouracil amidohydrolase | 5,6-Dihydro-5-fluorouracil + H2O ⇌ alpha-Fluoro-beta-ureidopropionic acid + H+ | cytosol | - | HMPREF9548_RS06950 or HMPREF9548_RS11340 or HMPREF9548_RS20215 | -
DOFCAH: 5-deoxy-5-fluorocytidine aminohydrolase | 5-Deoxy-5-fluorocytidine + H2O + H+ ⇌ 5-Deoxy-5-fluorouridine + Ammonium | cytosol | - | HMPREF9548_RS06620 | -
FASPIH: N-Formimino-L-aspartate iminohydrolase | H2O + N-Formimino-L-aspartate ⇌ N-Formyl-L-aspartate + Ammonium | cytosol | - | HMPREF9548_RS06685 | -
FDOUPT: ATP:5-fluorodeoxyuridine 5-phosphotransferase | 5-Fluorodeoxyuridine + ATP ⇌ 5-Fluorodeoxyuridine monophosphate + ADP | cytosol | - | WP_001173673.1 | -
FUDNPT: ATP:5-fluorouridine 5-phosphotransferase | 5-Fluorouridine + ATP ⇌ 5-Fluorouridine monophosphate + ADP | cytosol | - | HMPREF9548_RS17075 or WP_000808376.1 | -
FUMNPRT: 5-fluorouridine monophosphate:diphosphate phospho-alpha-D-ribosyl-transferase | 5-Fluorouracil + H+ + 5-Phospho-alpha-D-ribose 1-diphosphate ⇌ 5-Fluorouridine monophosphate + Diphosphate | cytosol | - | HMPREF9548_RS11575 or WP_000334218.1 | -
GEMPPT: ATP:guanidinoethyyl-methyl-phosphate phosphotransferase | ATP + Guanidinoethyl methyl phosphate ⇌ ADP + H+ + N-Phosphoguanidinoethyl methyl phosphate | cytosol | - | HMPREF9548_RS21195 | -
HBZLFCL: 4-Hydroxybenzoylformate carboxy-lyase | 4-Hydroxybenzoylformate + H+ ⇌ 4-Hydroxybenzaldehyde (iJN746) + CO2 | cytosol | - | HMPREF9548_RS10430 | -
HMR_7038: Trichloroethanol:NAD+ Oxidoreductase | Chloral Hydrate + H+ + NADH → Trichloroethanol + H2O + NAD+ | cytosol | 1.1.1.1 | WP_024198676.1 or HMPREF9548_RS14165 or WP_000855625.1 or WP_001058802.1 or HMPREF9548_RS07165 or HMPREF9548_RS19100 or HMPREF9548_RS14810 or HMPREF9548_RS03345 or WP_000737352.1 | -
HMSALDOR: 4-Hydroxymethylsalicylaldehyde: NAD+ Oxidoreductase | 2-Hydroxy-4-hydroxymethyl-benzaldehyde + H2O + NAD+ ⇌ 4-Hydroxymethylsalicylate + 2 H+ + NADH | cytosol | - | WP_000799956.1 or WP_001289165.1 or HMPREF9548_RS02285 | -
HNALDOR: 1-Hydroxy-2-naphthaldehyde: NAD+ Oxidoreductase | 1-Hydroxy-2-naphthaldehyde + H2O + NAD+ ⇌ 1-Hydroxy-2-naphthoate + 2 H+ + NADH | cytosol | - | WP_001289165.1 or WP_000799956.1 or HMPREF9548_RS02285 | -
HOCHCCOAH: 2-hydroxy-6-oxocyclohexane-1-carbonyl-CoA hydrolase (decyclizing) | 6-Oxo-2-hydroxycyclohexane-1-carboxyl-CoA + H2O ⇌ 3-Hydroxypimelyl-CoA + H+ | cytosol | - | HMPREF9548_RS13695 or HMPREF9548_RS04830 | -
HPTHOOR: 4-hydroxy-5-phenyltetrahydro-1,3-oxazin-2-one:NAD+ oxidoreductase | 4-Hydroxy-5-phenyltetrahydro-1,3-oxazin-2-one + NAD+ ⇌ 5-Phenyl-1,3-oxazinane-2,4-dione + H+ + NADH | cytosol | - | HMPREF9548_RS14810 or WP_000737352.1 or HMPREF9548_RS03345 or WP_001058802.1 or HMPREF9548_RS07165 or HMPREF9548_RS19100 or WP_024198676.1 or HMPREF9548_RS14165 or WP_000855625.1 | -
IPBET: 3-Isopropylbut-3-enoyl-CoA thioesterase | 3-Isopropylbut-3-enoyl-CoA + H2O ⇌ 3-Isopropylbut-3-enoic acid + CoA + 2 H+ | cytosol | - | HMPREF9548_RS04830 or HMPREF9548_RS13695 | -
KCHCCOAH: 2-Ketocyclohexane-1-carboxyl-CoA Hydrolase | 2-Oxocyclohexane-1-carbonyl-CoA + H2O ⇌ 2 H+ + Pimeloyl-CoA | cytosol | - | HMPREF9548_RS13695 or HMPREF9548_RS04830 | -
MDOCPPT: ATP:5-methyldeoxycytidine-5-phosphate phosphotransferase | ATP + Deoxy-5-methylcytidylate ⇌ 5-Methyldeoxycytidine diphosphate + ADP | cytosol | - | WP_000224573.1 | -
MSALDOR: 3-Methylsalicylaldehyde: NAD+ Oxidoreductase | H2O + 2-Hydroxy-3-methylbenzaldehyde + NAD+ ⇌ 3-Methylsalicylate + 2 H+ + NADH | cytosol | - | HMPREF9548_RS02285 or WP_000799956.1 or WP_001289165.1 | -
NPTHALDOR: 1-Naphthaldehyde: NAD+ Oxidoreductase | 1-Naphthaldehyde + H2O + NAD+ ⇌ alpha-Naphthoic acid + 2 H+ + NADH | cytosol | - | WP_000799956.1 or WP_001289165.1 or HMPREF9548_RS02285 | -
NPTHLTOR: 2-Naphthaldehyde: NAD+ Oxidoreductase | 2-Naphthaldehyde + H2O + NAD+ ⇌ beta-Naphthoic acid + 2 H+ + NADH | cytosol | - | WP_000799956.1 or WP_001289165.1 or HMPREF9548_RS02285 | -
PCNH: Penicillin hydrolase | H2O + Penicillin ⇌ H+ + Penicilloic acid | cytosol | - | HMPREF9548_RS06950 or HMPREF9548_RS20215 or HMPREF9548_RS11340 | -
PNCLNH: Penicillin G Hydrolase | H2O + Penicillin G → Benzylpenicilloic acid + H+ | cytosol | - | HMPREF9548_RS06950 or HMPREF9548_RS20215 or HMPREF9548_RS11340 | -
PPDMCOR: 2-phenyl-1,3-propanediol monocarbamate:NAD+ oxidoreductase | 2-Phenyl-1,3-propanediol monocarbamate + NAD+ ⇌ 3-Carbamoyl-2-phenylpropionaldehyde + H+ + NADH | cytosol | - | HMPREF9548_RS03345 or WP_000737352.1 or HMPREF9548_RS14810 or HMPREF9548_RS19100 or HMPREF9548_RS07165 or WP_001058802.1 or WP_000855625.1 or HMPREF9548_RS14165 or WP_024198676.1 | -
TCLPOR: trans-3-Chloro-2-propene-1-ol:NAD+ oxidoreductase | NAD+ + trans-3-Chloro-2-propene-1-ol ⇌ H+ + NADH + trans-3-Chloroallyl aldehyde | cytosol | - | WP_000737352.1 or HMPREF9548_RS03345 or HMPREF9548_RS14810 or HMPREF9548_RS19100 or HMPREF9548_RS07165 or WP_001058802.1 or HMPREF9548_RS14165 or WP_000855625.1 or WP_024198676.1 | -
TIMNPOR: 6-thioinosine 5-monophosphate:NAD+ oxidoreductase | 6-Thioinosine 5-monophosphate + H2O + NAD+ ⇌ 6-Thioxanthine 5-monophosphate + H+ + NADH | cytosol | - | WP_001299507.1 | -
VMCNPT: ATP:viomycin O-phosphotransferase | ATP + Viomycin ⇌ ADP + H+ + O-Phosphoviomycin | cytosol | - | WP_000002907.1 or HMPREF9548_RS12710 | -